Terpenoid backbone biosynthesis in Acinetobacter baumannii TCDC AB0715
Subsystem of AGORA2 Acinetobacter baumannii TCDC AB0715, a genome-scale metabolic model of Acinetobacter baumannii TCDC AB0715, version 2.01. It holds 14 reactions and 8 genes.

- Glyceraldehyde 3-phosphate + H+ + Pyruvate => CO2 + 1-deoxy-D-xylulose 5-phosphate in the cytosol. 1-deoxy-D-xylulose 5-phosphate synthase (EC 4.1.3.37), encoded by 980514.3.3627.peg.
- 1-deoxy-D-xylulose 5-phosphate + H+ + NADPH <=> 2-C-methyl-D-erythritol 4-phosphate + NADP+ in the cytosol. 1-deoxy-D-xylulose reductoisomerase, reversible (EC 1.1.1.267), encoded by Acinetobacter_baumannii_TCDC_AB0715__.RAST.CDS.2407.
- 2-C-methyl-D-erythritol 4-phosphate + CTP + H+ => 4-(cytidine 5-diphospho)-2-C-methyl-D-erythritol + Diphosphate in the cytosol. 2-C-methyl-D-erythritol 4-phosphate cytidylyltransferase (EC 2.7.7.60), encoded by Acinetobacter_baumannii_TCDC_AB0715__.RAST.CDS.2317.
- 4-(cytidine 5-diphospho)-2-C-methyl-D-erythritol + ATP => 2-phospho-4-(cytidine 5-diphospho)-2-C-methyl-D-erythritol + ADP + H+ in the cytosol. 4-(cytidine 5-diphospho)-2-C-methyl-D-erythritol kinase (EC 2.7.1.148), encoded by Acinetobacter_baumannii_TCDC_AB0715__.RAST.CDS.853.
- 2-phospho-4-(cytidine 5-diphospho)-2-C-methyl-D-erythritol => 2-C-methyl-D-erythritol 2,4-cyclodiphosphate + CMP in the cytosol. 2-C-methyl-D-erythritol 2,4-cyclodiphosphate synthase (EC 4.6.1.12), encoded by Acinetobacter_baumannii_TCDC_AB0715__.RAST.CDS.2419.
- 2-C-methyl-D-erythritol 2,4-cyclodiphosphate + NADH => 1-hydroxy-2-methyl-2-(E)-butenyl 4-diphosphate + H2O + NAD+ in the cytosol. 2C-methyl-D-erythritol 2,4 cyclodiphosphate dehydratase (EC 1.17.7.1), encoded by Acinetobacter_baumannii_TCDC_AB0715__.RAST.CDS.572.
- 1-hydroxy-2-methyl-2-(E)-butenyl 4-diphosphate + H+ + NADH => Dimethylallyl diphosphate + H2O + NAD+ in the cytosol. 1-hydroxy-2-methyl-2-(E)-butenyl 4-diphosphate reductase (dmpp) (EC 1.17.1.2), encoded by Acinetobacter_baumannii_TCDC_AB0715__.RAST.CDS.3738.
- 1-hydroxy-2-methyl-2-(E)-butenyl 4-diphosphate + H+ + NADPH <=> Dimethylallyl diphosphate + H2O + NADP+ in the cytosol. 4-hydroxy-3-methylbut-2-enyl diphosphate reductase (NADP), reversible (EC 1.17.1.2), encoded by Acinetobacter_baumannii_TCDC_AB0715__.RAST.CDS.3738.
- 1-hydroxy-2-methyl-2-(E)-butenyl 4-diphosphate + H+ + NADH => H2O + Isopentenyl diphosphate + NAD+ in the cytosol. 1-hydroxy-2-methyl-2-(E)-butenyl 4-diphosphate reductase (ipdp) (EC 1.17.1.2), encoded by Acinetobacter_baumannii_TCDC_AB0715__.RAST.CDS.3738.
- all-trans-Heptaprenyl diphosphate + Isopentenyl diphosphate => all-trans-Octaprenyl diphosphate + Diphosphate in the cytosol. all-trans-Heptaprenyltransferase (EC 2.5.1.90), no gene assigned.
- all-trans-Hexaprenyl diphosphate + Isopentenyl diphosphate => all-trans-Heptaprenyl diphosphate + Diphosphate in the cytosol. trans-hexaprenyltranstransferase (EC 2.5.1.30), no gene assigned.
- Farnesyl diphosphate + 3 Isopentenyl diphosphate => all-trans-Hexaprenyl diphosphate + 3 Diphosphate in the cytosol. Hexaprenyl-pyrophosphate-synthase (EC 2.5.1.83), no gene assigned.
- 1-hydroxy-2-methyl-2-(E)-butenyl 4-diphosphate + H+ + NADPH => H2O + Isopentenyl diphosphate + NADP+ in the cytosol. isopentenyl-diphosphateNAD(P)+ oxidoreductase (EC 1.17.1.2), encoded by Acinetobacter_baumannii_TCDC_AB0715__.RAST.CDS.3738.
- 4-hydroxybenzoate + all-trans-Nonaprenyl diphosphate; solanesyl diphosphate <=> Nonaprenyl-4-hydroxybenzoate + Diphosphate in the cytosol. solanesyl-diphosphate:4-hydroxybenzoate nonaprenyltransferase, encoded by Acinetobacter_baumannii_TCDC_AB0715__.RAST.CDS.2864.